One subsystem of E_coli_iJO1366_cytosolic_SCC (ankueken/SCC), a genome-scale metabolic model of Escherichia coli str. K-12 substr. MG1655: 28 reactions and 23 genes.

reaction | equation | compartment | EC | gene rule | PMID
phospho-L-tyrosine phosphatase (periplasmic) | H2O + Phosphotyrosine → Phosphate + L-Tyrosine | periplasm | - | aphA [b4055] | -
anthranilate phosphoribosyltransferase | Anthranilate + 5-Phospho-alpha-D-ribose 1-diphosphate → Diphosphate + N-(5-Phospho-D-ribosyl)anthranilate | cytosol | 2.4.2.18 | trpD [b1263] | -
phosphoribosylanthranilate isomerase (irreversible) | N-(5-Phospho-D-ribosyl)anthranilate → 1-(2-Carboxyphenylamino)-1-deoxy-D-ribulose 5-phosphate | cytosol | 5.3.1.24 | trpC [b1262] | -
indole-3-glycerol-phosphate synthase | 1-(2-Carboxyphenylamino)-1-deoxy-D-ribulose 5-phosphate + H+ → C'-(3-Indolyl)-glycerol 3-phosphate + CO2 + H2O | cytosol | 4.1.1.48 | trpC [b1262] | -
tryptophan synthase (indoleglycerol phosphate) | C'-(3-Indolyl)-glycerol 3-phosphate + L-Serine → Glyceraldehyde 3-phosphate + H2O + L-Tryptophan | cytosol | 4.2.1.20 | trpA [b1260] and trpB [b1261] | -
Tryptophanase (L-tryptophan) | H2O + L-Tryptophan → Indole + Ammonium + Pyruvate | cytosol | 4.1.99.1 | tnaA [b3708] | -
Tryptophanase (L-tryptophan) | Indole + Ammonium + Pyruvate → H2O + L-Tryptophan | cytosol | 4.1.99.1 | tnaA [b3708] | -
tryptophan synthase (indole) | Indole + L-Serine → H2O + L-Tryptophan | cytosol | 4.2.1.20 | trpA [b1260] and trpB [b1261] | -
tryptophan synthase (indoleglycerol phosphate) | C'-(3-Indolyl)-glycerol 3-phosphate → Glyceraldehyde 3-phosphate + Indole | cytosol | 4.2.1.20 | trpA [b1260] and trpB [b1261] | -
anthranilate synthase | chorismate + L-Glutamine → Anthranilate + L-Glutamate + H+ + Pyruvate | cytosol | 4.1.3.27 | trpD [b1263] and trpE [b1264] | -
phenylalanine transaminase | L-Glutamate + Phenylpyruvate → 2-Oxoglutarate + L-Phenylalanine | cytosol | 2.6.1.58 | tyrB [b4054] or aspC [b0928] or ilvE [b3770] | -
phenylalanine transaminase | 2-Oxoglutarate + L-Phenylalanine → L-Glutamate + Phenylpyruvate | cytosol | 2.6.1.58 | tyrB [b4054] or aspC [b0928] or ilvE [b3770] | -
tyrosine transaminase | 3-(4-Hydroxyphenyl)pyruvate + L-Glutamate → 2-Oxoglutarate + L-Tyrosine | cytosol | 2.6.1.5 | tyrB [b4054] or aspC [b0928] | -
tyrosine transaminase | 2-Oxoglutarate + L-Tyrosine → 3-(4-Hydroxyphenyl)pyruvate + L-Glutamate | cytosol | 2.6.1.5 | tyrB [b4054] or aspC [b0928] | -
chorismate mutase | chorismate → Prephenate | cytosol | 5.4.99.5 | pheA [b2599] or tyrA [b2600] | -
prephenate dehydrogenase | NAD+ + Prephenate → 3-(4-Hydroxyphenyl)pyruvate + CO2 + NADH | cytosol | 1.3.1.12 | tyrA [b2600] | -
prephenate dehydratase | H+ + Prephenate → CO2 + H2O + Phenylpyruvate | cytosol | 4.2.1.51 | pheA [b2599] | -
chorismate synthase | 5-O-(1-Carboxyvinyl)-3-phosphoshikimate → chorismate + Phosphate | cytosol | 4.2.3.5 | aroC [b2329] | -
3-deoxy-D-arabino-heptulosonate 7-phosphate synthetase | D-Erythrose 4-phosphate + H2O + Phosphoenolpyruvate → 2-Dehydro-3-deoxy-D-arabino-heptonate 7-phosphate + Phosphate | cytosol | 4.1.2.15 | aroF [b2601] or aroG [b0754] or aroH [b1704] | -
3-dehydroquinate synthase | 2-Dehydro-3-deoxy-D-arabino-heptonate 7-phosphate → 3-Dehydroquinate + Phosphate | cytosol | 4.2.3.4 | aroB [b3389] | -
3-dehydroquinate dehydratase, irreversible | 3-Dehydroquinate → 3-Dehydroshikimate + H2O | cytosol | 4.2.1.10 | aroD [b1693] | -
shikimate dehydrogenase | 3-Dehydroshikimate + H+ + NADPH → NADP+ + Shikimate | cytosol | 1.1.1.25 | ydiB [b1692] or aroE [b3281] | -
shikimate dehydrogenase | NADP+ + Shikimate → 3-Dehydroshikimate + H+ + NADPH | cytosol | 1.1.1.25 | ydiB [b1692] or aroE [b3281] | -
shikimate kinase | ATP + Shikimate → ADP + H+ + Shikimate 5-phosphate | cytosol | 2.7.1.71 | aroK [b3390] or aroL [b0388] | -
3-phosphoshikimate 1-carboxyvinyltransferase | Phosphoenolpyruvate + Shikimate 5-phosphate → 5-O-(1-Carboxyvinyl)-3-phosphoshikimate + Phosphate | cytosol | 2.5.1.19 | aroA [b0908] | -
3-phosphoshikimate 1-carboxyvinyltransferase | 5-O-(1-Carboxyvinyl)-3-phosphoshikimate + Phosphate → Phosphoenolpyruvate + Shikimate 5-phosphate | cytosol | 2.5.1.19 | aroA [b0908] | -
Quinate dehydrogenase | 3-Dehydroquinate + 2 H+ + NADH → NAD+ + Quinate | cytosol | 1.1.1.24, 1.1.1.282 | ydiB [b1692] | -
Quinate dehydrogenase | NAD+ + Quinate → 3-Dehydroquinate + 2 H+ + NADH | cytosol | 1.1.1.24, 1.1.1.282 | ydiB [b1692] | -

Genes: trpD, trpE, pheA, tyrA, aroC, aroF, aroG, aroH, aroB, aroD, trpC, tyrB, aspC, ilvE, aroA, ydiB, aroE, aroK, aroL, tnaA, trpA, trpB, aphA

Subsystem: Tyrosine, Tryptophan, and Phenylalanine Metabolism